Lactobacillus plantarum strain KP (Tjmoutinho/Lactobacillus): Nicotinate and nicotinamide metabolism
Organism: Lactiplantibacillus plantarum
8 reactions and 9 genes.
The model file names no subsystems; reactions are grouped by the subsystem or pathway that their identifiers have in BiGG, VMH, KEGG or MetaCyc, so a group may be only a fragment of its pathway.

1. Nicotinamide amidohydrolase (rxn00938_c), EC 3.5.1.19, 3.5.1.4
   H2O + Nicotinamide => NH3 + Niacin  (cytosol)
   Genes: 1590_._287_._peg_._1618

2. Nicotinate D-ribonucleotide:diphosphate phosphoribosyltransferase (rxn01265_c), EC 2.4.2.11
   PPi + Nicotinate ribonucleotide <=> PRPP + Niacin  (cytosol)
   Genes: 1590_._287_._peg_._1487 or 1590_._287_._peg_._200

3. Nicotinate-nucleotide:pyrophosphate phosphoribosyltransferase (carboxylating) (rxn02402_c), EC 2.4.2.19
   H+ + PRPP + Quinolinate => CO2 + PPi + Nicotinate ribonucleotide  (cytosol)
   Genes: 1590_._287_._peg_._3091

4. ATP:nicotinamide-nucleotide adenylyltransferase (rxn02155_c), EC 2.7.7.1, 2.7.7.18
   ATP + Nicotinate ribonucleotide <=> PPi + Deamido-NAD  (cytosol)
   Genes: 1590_._287_._peg_._2380 or 1590_._287_._peg_._2380

5. deamido-NAD+:ammonia ligase (AMP-forming) (rxn00138_c), EC 6.3.1.5, 6.3.5.1
   ATP + NH3 + Deamido-NAD => NAD + PPi + AMP + 2 H+  (cytosol)
   Genes: 1590_._287_._peg_._199

6. ATP:N-ribosylnicotinamide 5'-phosphotransferase (rxn01671_c), EC 2.7.1.22
   ATP + N-Ribosylnicotinamide <=> ADP + H+ + Nicotinamide ribonucleotide  (cytosol)
   Genes: 1590_._287_._peg_._2240 or 1590_._287_._peg_._3337

7. ATP:nicotinamide-nucleotide adenylyltransferase (rxn00105_c), EC 2.7.7.1, 2.7.7.18
   ATP + Nicotinamide ribonucleotide <=> NAD + PPi  (cytosol)
   Genes: 1590_._287_._peg_._2380

8. ATP:NAD+ 2'-phosphotransferase (rxn00077_c), EC 2.7.1.23
   ATP + NAD <=> NADP + ADP + H+  (cytosol)
   Genes: 1590_._287_._peg_._2069